Alternate Carbon Metabolism in an organism or community that the file does not name
Subsystem of YT_bin_39_pep (JianfengLiu1/Biohydrogen_GEMs_iMeta), a genome-scale metabolic model of an organism or community that the file does not name. It holds 64 reactions and 41 genes.
The model file names no subsystems; reactions are grouped by the subsystem or pathway that their identifiers have in BiGG, VMH, KEGG or MetaCyc, so a group may be only a fragment of its pathway.

1. S-Propane-1,2-diol facilitated transport (12PPDt)
   (S)-Propane-1,2-diol [extracellular space] <=> (S)-Propane-1,2-diol [cytosol]
   MetaNetX MNXR94684

2. N-acetylmuramate 6-phosphate hydrolase (ACM6PH), EC 4.2.1.126
   N-acetylmuramate 6-phosphate + H2O => N-Acetyl-D-glucosamine 6-phosphate + D-Lactate  (cytosol)
   Rhea 26410, 26411; KEGG R08555; MetaNetX MNXR95273

3. 3,5-cyclic-nucleotide phosphodiesterase (CDGUNPD)
   Cyclic diguanosine monophosphate + H2O => 5-Phosphoguanylyl(3->5)guanosine + H+  (cytosol)
   Genes: YT_bin_39_GM001619
   MetaNetX MNXR96524

4. Glycerol-3-phosphate dehydrogenase (NADP) (G3PD2), EC 1.1.1.94
   Glycerol 3-phosphate + NADP+ <=> Dihydroxyacetone phosphate + H+ + NADPH  (cytosol)
   Genes: YT_bin_39_GM001022
   Rhea 11096, 11097; KEGG R00844; MetaNetX MNXR99877

5. Alkaline phosphatase (ALKP), EC 3.1.3.1, 3.1.3.2
   Dihydroxyacetone phosphate + H2O => Dihydroxyacetone + Phosphate  (cytosol)
   Genes: YT_bin_39_GM000996
   Rhea 51728, 51729; KEGG R01010; MetaNetX MNXR95764

6. Dihydroxyacetone phosphotransferase (DHAPT), EC 2.7.1.121
   Dihydroxyacetone + Phosphoenolpyruvate => Dihydroxyacetone phosphate + Pyruvate  (cytosol)
   Genes: YT_bin_39_GM000670 or (YT_bin_39_GM000670 and YT_bin_39_GM000671)
   Rhea 18381, 18382; KEGG R01012; MetaNetX MNXR97364

7. Tagatose-bisphosphate aldolase (TGBPA), EC 4.1.2.40
   D-Tagatose 1,6-biphosphate <=> Dihydroxyacetone phosphate + Glyceraldehyde 3-phosphate  (cytosol)
   Rhea 22948, 22949; KEGG R01069; MetaNetX MNXR104798

8. Methylisocitrate lyase (MCITL2), EC 4.1.3.30
   Methylisocitrate <=> Pyruvate + Succinate  (cytosol)
   Rhea 16809, 16810; KEGG R00409; MetaNetX MNXR101415

9. Galactitol-1-phosphate dehydrogenase (GLTPD), EC 1.1.1.251
   Galactitol 1-phosphate + NAD+ <=> H+ + NADH + D-Tagatose 6-phosphate  (cytosol)
   Genes: YT_bin_39_GM000763
   KEGG R05571; MetaNetX MNXR100275

10. Phosphofructokinase (PFK_2), EC 2.7.1.11, 2.7.1.144, 2.7.1.56
   ATP + D-Tagatose 6-phosphate => ADP + H+ + D-Tagatose 1,6-biphosphate  (cytosol)
   Genes: YT_bin_39_GM000442
   Rhea 12420, 12421; KEGG R03236; MetaNetX MNXR102509

11. Glycine transaminase (GLYTA), EC 2.6.1.4, 2.6.1.44
   L-Glutamate + Glyoxylate => 2-Oxoglutarate + Glycine  (cytosol)
   Genes: YT_bin_39_GM000102
   Rhea 14089, 14090; KEGG R00372; MetaNetX MNXR100364

12. Glucuronate isomerase (D-galacturonate) (GUI2), EC 5.3.1.12
   D-Galacturonate <=> D-Tagaturonate  (cytosol)
   Genes: YT_bin_39_GM000489
   KEGG R01983; MetaNetX MNXR100469

13. Hexokinase (D-mannose:ATP) (HEX4), EC 2.7.1.1, 2.7.1.7
   ATP + D-Mannose => ADP + H+ + D-Mannose 6-phosphate  (cytosol)
   Genes: YT_bin_39_GM001182
   Rhea 11028, 11029; KEGG R01326; MetaNetX MNXR95795

14. Mannose-6-phosphate isomerase (MAN6PI), EC 5.3.1.8
   D-Mannose 6-phosphate <=> D-Fructose 6-phosphate  (cytosol)
   KEGG R01819; MetaNetX MNXR101382

15. Phosphomannomutase (PMANM), EC 5.4.2.8
   D-Mannose 1-phosphate <=> D-Mannose 6-phosphate  (cytosol)
   Genes: YT_bin_39_GM000502 or YT_bin_39_GM001773
   Rhea 11140, 11141; KEGG R01818; MetaNetX MNXR101729

16. Hydroxypyruvate isomerase (HPYRI), EC 5.3.1.22
   Hydroxypyruvate <=> 2-Hydroxy-3-oxopropanoate  (cytosol)
   Rhea 11952, 11953; KEGG R01394; MetaNetX MNXR100692

17. Tartronate semialdehyde reductase (TRSARr), EC 1.1.1.60
   2-Hydroxy-3-oxopropanoate + H+ + NADH <=> (R)-Glycerate + NAD+  (cytosol)
   Genes: YT_bin_39_GM000673
   Rhea 18845, 18846; KEGG R01745; MetaNetX MNXR100682

18. Hydroxypyruvate reductase (NADH) (HPYRRx), EC 1.1.1.26, 1.1.1.29, 1.1.1.81
   H+ + Hydroxypyruvate + NADH => (R)-Glycerate + NAD+  (cytosol)
   Genes: YT_bin_39_GM001771 or YT_bin_39_GM002160
   Rhea 17905, 17906; KEGG R01388; MetaNetX MNXR100325

19. Hydroxypyruvate reductase (NADPH) (HPYRRy), EC 1.1.1.79, 1.1.1.81
   H+ + Hydroxypyruvate + NADPH => (R)-Glycerate + NADP+  (cytosol)
   Genes: YT_bin_39_GM001771
   Rhea 18657, 18658; KEGG R01392; MetaNetX MNXR100336

20. B-galactosidase (LACZ), EC 3.2.1.108, 3.2.1.23
   H2O + Lactose => D-Galactose + D-Glucose  (cytosol)
   Genes: YT_bin_39_GM000567
   Rhea 10076, 10077; KEGG R01100, R06114; MetaNetX MNXR101000

21. Galactokinase (GALKr), EC 2.7.1.6
   ATP + D-Galactose <=> ADP + Alpha-D-Galactose 1-phosphate + H+  (cytosol)
   Genes: YT_bin_39_GM000796
   Rhea 13553, 13554; KEGG R01092; MetaNetX MNXR99985

22. Xylose isomerase (XYLI2), EC 5.3.1.5
   D-Glucose <=> D-Fructose  (cytosol)
   Genes: YT_bin_39_GM002057
   Rhea 28546, 28547; KEGG R00307; MetaNetX MNXR105254

23. Hexokinase (D-fructose:ATP) (HEX7), EC 2.7.1.1, 2.7.1.4
   ATP + D-Fructose => ADP + D-Fructose 6-phosphate + H+  (cytosol)
   Genes: YT_bin_39_GM001182
   KEGG R00867; MetaNetX MNXR100614

24. B-galactosidase (LACZpp), EC 3.2.1.108, 3.2.1.23
   H2O + Lactose => D-Galactose + D-Glucose  (periplasm)
   Genes: YT_bin_39_GM000181
   Rhea 10076, 10077; KEGG R01100, R06114; MetaNetX MNXR101000

25. Phosphopentomutase (PPM), EC 5.4.2.2, 5.4.2.7
   Alpha-D-Ribose 1-phosphate <=> Alpha-D-Ribose 5-phosphate  (cytosol)
   Genes: YT_bin_39_GM000502
   MetaNetX MNXR103115

26. Phosphopentomutase 2 (deoxyribose) (PPM2), EC 5.4.2.7
   2-Deoxy-D-ribose 1-phosphate <=> 2-Deoxy-D-ribose 5-phosphate  (cytosol)
   Rhea 25205, 25206; KEGG R02749; MetaNetX MNXR103116

27. Deoxyribose-phosphate aldolase (DRPA), EC 4.1.2.4
   2-Deoxy-D-ribose 5-phosphate => Acetaldehyde + Glyceraldehyde 3-phosphate  (cytosol)
   Genes: YT_bin_39_GM001013
   Rhea 12821, 12822; KEGG R01066; MetaNetX MNXR97787

28. Ribulose-5-Phosphate Phosphatase (RU5PP)
   H2O + D-Ribulose 5-phosphate => Phosphate + D-Ribulose  (cytosol)

29. UDPglucose 4-epimerase (UDPG4E), EC 5.1.3.2
   UDPglucose <=> UDPgalactose  (cytosol)
   Genes: YT_bin_39_GM000182 or YT_bin_39_GM001185 or YT_bin_39_GM001855
   Rhea 22168, 22169; KEGG R00291; MetaNetX MNXR143428

30. Acyl-CoA dehydrogenase (pentanoyl-CoA) (VCOAD)
   FAD + Pentanoyl-CoA <=> FADH2 + Pent-2-enoyl-CoA  (cytosol)
   Genes: YT_bin_39_GM001594
   Rhea 43456, 43457; MetaNetX MNXR105196

31. Xylose isomerase (XYLI1), EC 5.3.1.5
   D-Xylose <=> D-Xylulose  (cytosol)
   Genes: YT_bin_39_GM002057
   Rhea 22816, 22817; KEGG R01432; MetaNetX MNXR105253

32. Xylulokinase (XYLK), EC 2.7.1.17
   ATP + D-Xylulose => ADP + H+ + D-Xylulose 5-phosphate  (cytosol)
   Genes: YT_bin_39_GM001762 or YT_bin_39_GM002056
   Rhea 10964, 10965; KEGG R01639; MetaNetX MNXR105255

33. L-ribulose-phosphate 4-epimerase (RBP4E), EC 5.1.3.4
   L-Ribulose 5-phosphate <=> D-Xylulose 5-phosphate  (cytosol)
   Genes: YT_bin_39_GM001763
   Rhea 22368, 22369; KEGG R05850; MetaNetX MNXR103434

34. L-xylulokinase (XYLK2), EC 2.7.1.53
   ATP + L-Xylulose => ADP + H+ + L-Xylulose 5-phosphate  (cytosol)
   Genes: YT_bin_39_GM001762
   Rhea 18869, 18870; KEGG R01901; MetaNetX MNXR138925

35. L-xylulose 5-phosphate 3-epimerase (X5PL3E), EC 5.-.-.-, 5.1.3.22
   L-Xylulose 5-phosphate => L-Ribulose 5-phosphate  (cytosol)
   Rhea 18497, 18498; KEGG R03244; MetaNetX MNXR105224

36. 5-dehydro-D-gluconate reductase (5DGLCNR), EC 1.1.1.69
   5-Dehydro-D-gluconate + H+ + NADPH => D-Gluconate + NADP+  (cytosol)
   Genes: YT_bin_39_GM000486
   Rhea 23936, 23937; KEGG R01740; MetaNetX MNXR95065

37. 5-keto-D-gluconate 5-reductase (5DKGR)
   D-Gluconate + NAD+ <=> 5-Dehydro-D-gluconate + H+ + NADH  (cytosol)
   Genes: YT_bin_39_GM000486

38. Gluconokinase (GNK), EC 2.7.1.12
   ATP + D-Gluconate => 6-Phospho-D-gluconate + ADP + H+  (cytosol)
   Rhea 19433, 19434; KEGG R01737; MetaNetX MNXR100390

39. Acetate-CoA ligase (ADP-forming) (ACCOAL), EC 6.2.1.13
   ATP + CoA + Propionate (n-C3:0) => ADP + Phosphate + Propanoyl-CoA  (cytosol)
   Genes: YT_bin_39_GM001294
   MetaNetX MNXR95221

40. 2-methylcitrate synthase (MCITS), EC 2.3.3.5
   H2O + Oxaloacetate + Propanoyl-CoA => 2-Methylcitrate + CoA + H+  (cytosol)
   Rhea 23780, 23781; KEGG R00931; MetaNetX MNXR101417

41. 2-methylcitrate dehydratase (MCITD), EC 4.2.1.79
   2-Methylcitrate => Cis-2-Methylaconitate + H2O  (cytosol)
   Rhea 17725, 17726; KEGG R04424; MetaNetX MNXR101413

42. 2-methylisocitrate dehydratase (MICITDr), EC 4.2.1.99
   Cis-2-Methylaconitate + H2O <=> Methylisocitrate  (cytosol)
   Genes: YT_bin_39_GM000293
   Rhea 17941, 17942; KEGG R04425; MetaNetX MNXR101580

43. Phosphate acetyltransferase (PTA2), EC 2.3.1.222, 2.3.1.8
   Phosphate + Propanoyl-CoA => CoA + Propanoyl phosphate  (cytosol)
   Genes: YT_bin_39_GM000330 or YT_bin_39_GM001062
   Rhea 28046, 28047; KEGG R00921; MetaNetX MNXR102416

44. Propionate kinase (PPAKr), EC 2.7.2.15
   ADP + Propanoyl phosphate <=> ATP + Propionate (n-C3:0)  (cytosol)
   Genes: YT_bin_39_GM000846
   MetaNetX MNXR95897

45. Amylomaltase (maltotriose) (AMALT1), EC 2.4.1.25
   Maltose + Maltotriose => D-Glucose + Maltotetraose  (cytosol)
   Genes: YT_bin_39_GM001796
   MetaNetX MNXR95800

46. Amylomaltase (maltotetraose) (AMALT2), EC 2.4.1.25
   Maltose + Maltotetraose => D-Glucose + Maltopentaose  (cytosol)
   Genes: YT_bin_39_GM001796
   MetaNetX MNXR95801

47. Amylomaltase (maltopentaose) (AMALT3), EC 2.4.1.25
   Maltose + Maltopentaose => D-Glucose + Maltohexaose  (cytosol)
   Genes: YT_bin_39_GM001796
   MetaNetX MNXR95802

48. Amylomaltase (maltohexaose) (AMALT4), EC 2.4.1.25
   Maltose + Maltohexaose => D-Glucose + Maltoheptaose  (cytosol)
   Genes: YT_bin_39_GM001796
   MetaNetX MNXR95803

49. Maltodextrin phosphorylase (maltoheptaose) (MLTP3), EC 2.4.1.1
   Maltoheptaose + Phosphate <=> D-Glucose 1-phosphate + Maltohexaose  (cytosol)
   MetaNetX MNXR101634

50. Maltodextrin phosphorylase (maltohexaose) (MLTP2), EC 2.4.1.1
   Maltohexaose + Phosphate <=> D-Glucose 1-phosphate + Maltopentaose  (cytosol)
   Rhea 29683, 29684; MetaNetX MNXR101633

51. Phosphoglucomutase (PGMT), EC 5.4.2.2, 5.4.2.5, 5.4.2.8
   D-Glucose 1-phosphate <=> D-Glucose 6-phosphate  (cytosol)
   Genes: YT_bin_39_GM000502 or YT_bin_39_GM001518
   KEGG R08639; MetaNetX MNXR102548

52. Alpha,alpha-trehalose-phosphate synthase (UDP-forming) (TRE6PS), EC 2.4.1.15
   D-Glucose 6-phosphate + UDPglucose => H+ + Alpha,alpha'-Trehalose 6-phosphate + UDP  (cytosol)
   Genes: YT_bin_39_GM000038
   Rhea 18889, 18890; KEGG R00836, R06043; MetaNetX MNXR143415

53. Trehalose-phosphatase (TRE6PP), EC 3.1.3.12
   H2O + Alpha,alpha'-Trehalose 6-phosphate => Phosphate + Trehalose  (cytosol)
   Genes: YT_bin_39_GM000038 or YT_bin_39_GM001799
   Rhea 23420, 23421; KEGG R02778, R06228; MetaNetX MNXR104926

54. Maltose trehalose isomerase (MTI), EC 5.4.99.16
   Trehalose <=> Maltose  (cytosol)
   Genes: YT_bin_39_GM001792
   Rhea 15145, 15146; KEGG R01557, R06218; MetaNetX MNXR101757

55. Maltooligosyltrehalose synthase (maltopentaose) (MOTS2)
   Maltopentaose => Maltotriosyltrehalose  (cytosol)
   Genes: YT_bin_39_GM001795
   MetaNetX MNXR101712

56. Maltooligosyltrehalose trehalohydrolase (maltotriosyltrehalose) (MOTH2)
   H2O + Maltotriosyltrehalose => Maltotriose + Trehalose  (cytosol)
   Genes: YT_bin_39_GM001794
   MetaNetX MNXR101707

57. Maltooligosyltrehalose synthase (maltohexaose) (MOTS3)
   Maltohexaose => Maltotetraosyltrehalose  (cytosol)
   Genes: YT_bin_39_GM001795
   MetaNetX MNXR101713

58. Maltooligosyltrehalose trehalohydrolase (maltotetraosyltrehalose) (MOTH3)
   H2O + Maltotetraosyltrehalose => Maltotetraose + Trehalose  (cytosol)
   Genes: YT_bin_39_GM001794
   MetaNetX MNXR101708

59. Maltooligosyltrehalose synthase (maltotetraose) (MOTS1)
   Maltotetraose => Maltosyltrehalose  (cytosol)
   Genes: YT_bin_39_GM001795
   MetaNetX MNXR101711

60. Maltooligosyltrehalose trehalohydrolase (maltosyltrehalose) (MOTH1)
   H2O + Maltosyltrehalose => Maltose + Trehalose  (cytosol)
   Genes: YT_bin_39_GM001794
   MetaNetX MNXR101706

61. Maltooligosyltrehalose synthase (maltoheptaose) (MOTS4)
   Maltoheptaose => Maltopentaosyltrehalose  (cytosol)
   Genes: YT_bin_39_GM001795
   MetaNetX MNXR101714

62. Maltooligosyltrehalose trehalohydrolase (maltopentaosyltrehalose) (MOTH4)
   H2O + Maltopentaosyltrehalose => Maltopentaose + Trehalose  (cytosol)
   Genes: YT_bin_39_GM001794
   MetaNetX MNXR101709

63. Phenylacetate-CoA ligase (PACCOAL), EC 6.2.1.30
   ATP + CoA + Phenylacetic acid => AMP + Phenylacetyl-CoA + Diphosphate  (cytosol)
   Genes: YT_bin_39_GM001749
   Rhea 20956, 20957; KEGG R02539; MetaNetX MNXR102315

64. Phenylacetyl-CoA thioesterase (PACOAT)
   H2O + Phenylacetyl-CoA => CoA + H+ + Phenylacetic acid  (cytosol)